AGORA2 Bacillus cereus R309803: genome-scale metabolic model of Bacillus cereus R309803 (version 2.01)
AGORA2 reconstructs the metabolism of human-associated microbes: drafts from KBase/ModelSEED refined with the DEMETER pipeline (Heinken et al. 2023, PMID 36658342).

The model has 2060 reactions, 1917 metabolites and 1794 genes. Metabolites by compartment: cytosol 1721, extracellular space 196.

Subsystems (reactions, genes):
- Exchange/demand reaction: 215, 136
- Glycerophospholipid metabolism: 203, 84
- Transport, extracellular: 200, 257
- Fatty acid synthesis: 133, 41
- Cell wall biosynthesis: 82, 59
- Nucleotide interconversion: 77, 74
- Valine, leucine, and isoleucine metabolism: 46, 57
- Arginine and proline metabolism: 45, 75
- Xenobiotics metabolism: 44, 51
- Methionine and cysteine metabolism: 38, 78
- Glycolysis/gluconeogenesis: 35, 69
- Fatty acid oxidation: 33, 34
- Flavonoid, isoflavonoid, and polyphenol metabolism: 33, 21
- Folate metabolism: 30, 39
- Reactions with no subsystem: 30, 73
- Citric acid cycle: 27, 29
- Ubiquinone and other terpenoid-quinone biosynthesis: 26, 15
- Pyrimidine catabolism: 23, 27
- Starch and sucrose metabolism: 23, 24
- Pyrimidine synthesis: 23, 24
- Pentose phosphate pathway: 23, 35
- Glycine, serine, alanine, and threonine metabolism: 22, 39
- Pyruvate metabolism: 21, 47
- Biotin metabolism: 20, 14
- Histidine metabolism: 20, 34
- Peptide metabolism: 19, 11
- Miscellaneous: 18, 50
- Tryptophan metabolism: 18, 44
- NAD metabolism: 18, 30
- Terpenoid backbone biosynthesis: 18, 19
- Pentose and glucuronate interconversions: 17, 28
- Purine catabolism: 17, 33
- Fructose and mannose metabolism: 17, 33
- Thiamine metabolism: 17, 27
- Phenylalanine metabolism: 17, 35
- Glutamate metabolism: 16, 26
- Alanine and aspartate metabolism: 16, 33
- Lysine metabolism: 15, 31
- Propanoate metabolism: 15, 41
- Vitamin B12 metabolism: 14, 11
- Glyoxylate and dicarboxylate metabolism: 13, 23
- Tyrosine metabolism: 13, 43
- Butanoate metabolism: 13, 28
- Aminosugar metabolism: 13, 25
- Vitamin B2 metabolism: 13, 16
- CoA synthesis: 12, 15
- Inositol phosphate metabolism: 12, 11
- Sulfur metabolism: 12, 29
- Urea cycle: 11, 17
- Purine synthesis: 11, 12
- Heme synthesis: 10, 16
- Beta-alanine metabolism: 9, 25
- Drug metabolism: 9, 10
- Aminobenzoate degradation: 8, 17
- Vitamin B6 metabolism: 8, 10
- Glutathione metabolism: 8, 17
- Nucleotide sugar metabolism: 7, 11
- Nitrogen metabolism: 6, 5
- Galactose metabolism: 6, 17
- Ascorbate and aldarate metabolism: 6, 6
- Plant polysaccharide degradation: 5, 4
- Steroid metabolism: 5, 7
- N-glycan degradation: 5, 6
- Tetrahydrobiopterin metabolism: 5, 8
- Cholesterol metabolism: 5, 8
- O-glycan degradation: 5, 5
- Unassigned: 5, 11
- Caffeine metabolism: 4, 1
- Nucleotide salvage pathway: 4, 7
- Sphingolipid metabolism: 4, 10
- Phenylpropanoid biosynthesis: 4, 2
- Methane metabolism: 4, 3
- Vitamin A metabolism: 4, 11
- Selenoamino acid metabolism: 4, 21
- Isoquinoline alkaloid biosynthesis: 4, 4
- Benzoate degradation: 3, 3
- Zeatin biosynthesis: 3, 3
- Fluorobenzoate degradation: 3, 1
- Biosynthesis of 12-, 14- and 16-membered macrolides: 3, 2
- Squalene and cholesterol synthesis: 3, 6
- Bile acid metabolism: 3, 24
- Geraniol degradation: 3, 9
- Lipopolysaccharide biosynthesis: 3, 5
- Fatty acid biosynthesis: 3, 3
- ROS detoxification: 3, 19
- D-Arginine and D-ornithine metabolism: 2, 2
- Toluene degradation: 2, 4
- Carbon fixation pathways in prokaryotes: 2, 8
- Tropane, piperidine and pyridine alkaloid biosynthesis: 2, 2
- Atrazine degradation: 2, 4
- Oxidative phosphorylation: 2, 6
- tRNA Charging: 2, 3
- Biosynthesis of siderophore group nonribosomal peptides: 2, 17
- Taurine and hypotaurine metabolism: 2, 5
- Histone phosphorylation: 2, 6
- Limonene and pinene degradation: 2, 4
- Naphthalene degradation: 2, 4
- Bile acid synthesis: 2, 10
- Others: 2, 4
- Glycine, serine and threonine metabolism: 1, 1
- Phosphonate and phosphinate metabolism: 1, 1
- Indole alkaloid biosynthesis: 1, 2
- C5-branched dibasic acid metabolism: 1, 1
- Nicotine degradation: 1, 1
- Arachidonic acid metabolism: 1, 1
- Primary amine metabolism: 1, 3
- Cyanoamino acid metabolism: 1, 4
- Aminophosphonate metabolism: 1, 2
- Lipoate metabolism: 1, 1
- Carbon fixation in photosynthetic organisms: 1, 1